One subsystem of AGORA 1.03 Peptoniphilus lacrimalis DSM 7455, a genome-scale metabolic model of Peptoniphilus lacrimalis DSM 7455: 10 reactions and 6 genes.

reaction | equation | compartment | EC | gene rule | PMID
3-hydroxyisobutyryl-CoA hydrolase | (S)-3-Hydroxyisobutyryl-CoA + H2O → 3-hydroxy-2-methylpropanoate + CoA + H+ | cytosol | 3.1.2.4 | g.29655.CDS.648 or g.29655.CDS.648 | -
L-leucine:NAD+ oxidoreductase(deaminating) | H2O + L-leucine + NAD+ ⇌ 4-methyl-2-oxopentanoate + H+ + NADH + Ammonium | cytosol | 1.4.1.9 | unknown gene | -
2-oxoisovalerate dehydrogenase (acylating; 4-methyl-2-oxopentaoate) | 4-methyl-2-oxopentanoate + CoA + NAD+ ⇌ CO2 + Isovaleryl-CoA + NADH | cytosol | 1.2.1, 1.2.1.25 | unknown gene | -
2-Methylacetyl-CoA thiolase | 2-methylacetoacetyl-CoA(4-) + CoA → Acetyl-CoA + Propanoyl-CoA | cytosol | 2.3.1.16, 2.3.1.9 | g.29655.CDS.768 | -
Methylcrotonyl-CoA carboxylase | 3-methylbut-2-enoyl-CoA(4-) + ATP + Bicarbonate ⇌ trans-3-methylglutaconyl-CoA(5-) + ADP + H+ + phosphate | cytosol | - | g.29655.CDS.999 | -
Methylmalonyl Coenzyme A Decarboxylase | H+ + (S)-methylmalonyl-CoA(5-) → CO2 + Propanoyl-CoA | cytosol | 4.1.1.41, 4.1.1.9 | g.29655.CDS.1529 | -
2-oxoisovalerate dehydrogenase (acylating; 3-methyl-2-oxobutanoate) | 3-methyl-2-oxobutanoate + CoA + NAD+ → CO2 + isobutyryl-CoA(4-) + NADH | cytosol | 1.2.1.25 | - | -
acyl-CoA dehydrogenase (Isobutiryl-CoA) | 2 isobutyryl-CoA(4-) + O2 → 2 2-Methylprop-2-enoyl-CoA + 2 H2O | cytosol | 1.3.99.2 | g.29655.CDS.1684 or g.29655.CDS.581 | -
2-oxoisovalerate dehydrogenase (acylating; 3-methyl-2-oxopentanoate) | 3-methyl-2-oxopentanoate + CoA + NAD+ → 2-methylbutanoyl-CoA(4-) + CO2 + NADH | cytosol | 1.2.1, 1.2.1.25 | unknown gene | -
(S)-2-methylbutanoyl-CoA:oxygen 2,3-oxidoreductase | 2 2-methylbutanoyl-CoA(4-) + O2 → 2 2-methylcrotonoyl-CoA(4-) + 2 H2O | cytosol | 1.3.99.2 | g.29655.CDS.1684 or g.29655.CDS.581 | -

Subsystem: Valine, leucine, and isoleucine metabolism